Pentose Phosphate Pathway in an organism or community that the file does not name
Subsystem of iSR432 (desmondlun/MOST), a genome-scale metabolic model of an organism or community that the file does not name. It holds 4 reactions.

1. phosphopentomutase, EC 5.4.2.7
   Alpha-D-Ribose 1-phosphate <=> Alpha-D-Ribose 5-phosphate  (cytosol)

2. transketolase, EC 2.2.1.1
   Alpha-D-Ribose 5-phosphate + xu5p-D <=> Glyceraldehyde 3-phosphate + Sedoheptulose 7-phosphate  (cytosol)

3. transaldolase, EC 2.2.1.2
   Glyceraldehyde 3-phosphate + Sedoheptulose 7-phosphate <=> D-Erythrose 4-phosphate + D-Fructose 6-phosphate  (cytosol)

4. deoxyribose-phosphatealdolase, EC 4.1.2.4
   2-Deoxy-D-ribose 5-phosphate => Acetaldehyde + Glyceraldehyde 3-phosphate  (cytosol)